Fatty Acid Degradation in an organism or community that the file does not name
Subsystem of yeast-GEM (sys-bio/antimony), a genome-scale metabolic model of an organism or community that the file does not name. It holds 16 reactions and 3 genes.
The model file names no subsystems; reactions are grouped by the subsystem or pathway that their identifiers have in BiGG, VMH, KEGG or MetaCyc, so a group may be only a fragment of its pathway.

- lauroyl-CoA + oxygen => hydrogen peroxide + trans-dodec-2-enoyl-CoA in the peroxisome. acyl-CoA oxidase (dodecanoyl-CoA) (EC 1.3.3.6), encoded by POX1.
- H2O + trans-dodec-2-enoyl-CoA => (R)-3-hydroxylauroyl-CoA in the peroxisome. 2-enoyl-CoA hydratase (3-hydroxydodecanoyl-CoA) (EC 1.1.1.n12, 4.2.1.119), encoded by FOX2. PMID 12697341.
- (R)-3-hydroxylauroyl-CoA + NAD => 3-oxolauroyl-CoA + H+ + NADH in the peroxisome. 3-hydroxyacyl-CoA dehydrogenase (3-oxododecanoyl-CoA) (EC 1.1.1.n12, 4.2.1.119), encoded by FOX2. PMID 12697341.
- hexacosanoyl-CoA + oxygen => hydrogen peroxide + trans-hexacos-2-enoyl-CoA in the peroxisome. acyl-CoA oxidase (hexacosanoyl-CoA) (EC 1.3.3.6), encoded by POX1.
- oxygen + stearoyl-CoA => hydrogen peroxide + trans-octadec-2-enoyl-CoA in the peroxisome. acyl-CoA oxidase (octadecanoyl-CoA) (EC 1.3.3.6), encoded by POX1.
- myristoyl-CoA + oxygen => hydrogen peroxide + trans-tetradec-2-enoyl-CoA in the peroxisome. acyl-CoA oxidase (tetradecanoyl-CoA) (EC 1.3.3.6), encoded by POX1.
- H2O + trans-tetradec-2-enoyl-CoA => (S)-3-hydroxytetradecanoyl-CoA in the peroxisome. 2-enoyl-CoA hydratase (3-hydroxytetradecanoyl-CoA) (EC 1.1.1.n12, 4.2.1.119), encoded by FOX2. PMID 12697341.
- (S)-3-hydroxytetradecanoyl-CoA + NAD => 3-oxotetradecanoyl-CoA + H+ + NADH in the peroxisome. 3-hydroxyacyl-CoA dehydrogenase (3-oxotetradecanoyl-CoA) (EC 1.1.1.n12, 4.2.1.119), encoded by FOX2.
- H2O + lauroyl-CoA => coenzyme A + H+ + laurate in the peroxisome. peroxisomal acyl-CoA thioesterase (EC 3.1.2.2), encoded by TES1. PMID 10092594.
- H2O + myristoyl-CoA => coenzyme A + H+ + myristate in the peroxisome. peroxisomal acyl-CoA thioesterase (EC 3.1.2.2), encoded by TES1. PMID 10092594.
- H2O + stearoyl-CoA => coenzyme A + H+ + stearate in the peroxisome. peroxisomal acyl-CoA thioesterase (EC 3.1.2.2), encoded by TES1. PMID 10092594.
- H2O + octanoyl-CoA => coenzyme A + H+ + octanoate in the peroxisome. peroxisomal acyl-CoA thioesterase (EC 3.1.2.2), encoded by TES1. PMID 10092594.
- H2O + trans-dec-2-enoyl-CoA => (R)-3-hydroxydecanoyl-CoA in the peroxisome. 2-enoyl-CoA hydratase (3-hydroxydecanoyl-CoA) (EC 1.1.1.n12, 4.2.1.119), encoded by FOX2. PMID 12697341.
- (R)-3-hydroxydecanoyl-CoA + NAD => 3-oxodecanoyl-CoA + H+ + NADH in the peroxisome. 3-hydroxyacyl-CoA dehydrogenase (3-oxodecanoyl-CoA) (EC 1.1.1.n12, 4.2.1.119), encoded by FOX2. PMID 12697341.
- H2O + hexadec-2-enoyl-CoA => (S)-3-hydroxypalmitoyl-CoA in the peroxisome. 2-enoyl-CoA hydratase (3-hydroxyhexadecanoyl-CoA) (EC 1.1.1.n12, 4.2.1.119), encoded by FOX2. PMID 12697341.
- (S)-3-hydroxypalmitoyl-CoA + NAD => 3-oxopalmitoyl-CoA + H+ + NADH in the peroxisome. 3-hydroxyacyl-CoA dehydrogenase (3-oxohexadecanoyl-CoA) (EC 1.1.1.n12, 4.2.1.119), encoded by FOX2. PMID 12697341.

Genes: FOX2, POX1, TES1